# Sulfur cycle - Entomobacter blattae
KEGG pathway ebla01320
Organism: Entomobacter blattae (Prokaryotes > Bacteria > Alphaproteobacteria > Entomobacter)
The steps and any description are KEGG's general ones. This genome's genes are matched to them by orthology.
Class: Pathway map

## Assimilatory sulfate reduction, sulfate => H2S (module M00176, complete in this genome)
1. Sulfate => Adenylyl sulfate. ATP + Sulfate <=> Diphosphate + Adenylyl sulfate (R00529, EC 2.7.7.4). Catalysed by bifunctional enzyme CysN/CysC: cysNC (JGUZn3_20090); sulfate adenylyltransferase subunit 2: cysD (JGUZn3_20080).
2. Adenylyl sulfate => 3'-Phosphoadenylyl sulfate. ATP + Adenylyl sulfate <=> ADP + 3'-Phosphoadenylyl sulfate (R00509, EC 2.7.1.25). Catalysed by bifunctional enzyme CysN/CysC: cysNC.
3. 3'-Phosphoadenylyl sulfate => Sulfite. Thioredoxin + 3'-Phosphoadenylyl sulfate <=> Thioredoxin disulfide + Sulfite + Adenosine 3',5'-bisphosphate (R02021, EC 1.8.4.8). Catalysed by phosphoadenosine phosphosulfate reductase: cysH (JGUZn3_20070).
4. Sulfite => Hydrogen sulfide. Hydrogen sulfide + 3 NADP+ + 3 H2O <=> Sulfite + 3 NADPH + 3 H+ (R00858, EC 1.8.1.2). Catalysed by sulfite reductase (NADPH) flavoprotein alpha-component: napA_1 (JGUZn3_07730); sulfite reductase (NADPH) hemoprotein beta-component: sir (JGUZn3_20150).

## Further reactions
- Hydrogen sulfide => L-Cysteine. O-Acetyl-L-serine + Hydrogen sulfide <=> L-Cysteine + Acetate (R00897, EC 2.5.1.47). Catalysed by cysteine synthase: cysK1 (JGUZn3_23050).

## Modules complete in this genome
- Cysteine biosynthesis, serine => cysteine (M00021)
- Assimilatory sulfate reduction, sulfate => H2S (M00176)
